AGORA2 Lactobacillus kunkeei EFB6: Glycine, serine, alanine, and threonine metabolism
Organism: Lactobacillus kunkeei EFB6
11 reactions and 11 genes.
Reactions are grouped by the subsystem they have in other AGORA2 strains.

reaction | equation | compartment | EC | gene rule | PMID
aspartate kinase, irreversible | L-aspartate + ATP => 4-Phospho-L-aspartate + ADP | cytoplasm | - | LAKU_RS06360 | -
aspartate-semialdehyde dehydrogenase | L-Aspartate 4-semialdehyde + NADP+ + phosphate <=> 4-Phospho-L-aspartate + H+ + NADPH | cytoplasm | 1.2.1.11 | LAKU_RS06325 | -
Glycine Hydroxymethyltransferase, Reversible | L-serine + 5,6,7,8-Tetrahydrofolate <=> Glycine + H2O + 5,10-Methylenetetrahydrofolate | cytoplasm | 2.1.2.1 | LAKU_RS02050 | -
glycerate dehydrogenase | H+ + 3-hydroxypyruvate + NADH <=> D-glycerate + NAD+ | cytoplasm | 1.1.1.29 | LAKU_RS02400 | -
Glycerate dehydrogenase (NADP) | H+ + 3-hydroxypyruvate + NADPH <=> D-glycerate + NADP+ | cytoplasm | 1.1.1.79, 1.1.1.81 | LAKU_RS02400 | -
homoserine dehydrogenase (NADH) | L-homoserine + NAD+ <=> L-Aspartate 4-semialdehyde + H+ + NADH | cytoplasm | 1.1.1.3 | LAKU_RS05500 or LAKU_RS00800 | -
homoserine dehydrogenase (NADPH) | L-homoserine + NADP+ <=> L-Aspartate 4-semialdehyde + H+ + NADPH | cytoplasm | 1.1.1.3 | LAKU_RS00800 or LAKU_RS05500 | -
homoserine kinase | ATP + L-homoserine => ADP + H+ + O-phosphonato-L-homoserine(2-) | cytoplasm | 2.7.1.39 | LAKU_RS05490 or LAKU_RS06835 | -
Threonine Synthase | H2O + O-phosphonato-L-homoserine(2-) => phosphate + L-threonine | cytoplasm | 4.2.3.1 | LAKU_RS05495 | -
3-Phospho-D-glycerateNAD+ 2-oxidoreductase | 3-Phospho-D-glycerate + NAD+ <=> 3-phosphonatooxypyruvate(3-) + H+ + NADH | cytoplasm | 1.1.1.95 | LAKU_RS05210 | -
Phosphoserine Transaminase | 3-phosphonatooxypyruvate(3-) + L-glutamate => 2-Oxoglutarate + O-Phospho-L-serine | cytoplasm | 2.6.1.52 | LAKU_RS05215 | -

Genes: LAKU_RS06325, LAKU_RS06360, LAKU_RS02050, LAKU_RS02400, LAKU_RS05500, LAKU_RS00800, LAKU_RS05490, LAKU_RS06835, LAKU_RS05210, LAKU_RS05215, LAKU_RS05495